Cardiolipin Biosynthesis CL(12:0/i-15:0/17:0/a-17:0) (SMP0620839)

Organism: Rattus norvegicus
Category: Metabolite Pathway / Metabolic
Propagated by homology from SMP0193912

Description
Cardiolipin (CL) is an important component of the inner mitochondrial membrane where it constitutes about 20% of the total lipid composition. It is essential for the optimal function of numerous enzymes that are involved in mitochondrial energy metabolism (Wikipedia). Cardiolipin biosynthesis occurs mainly in the mitochondria, but there also exists an alternative synthesis route for CDP-diacylglycerol that takes place in the endoplasmic reticulum. This second route may supplement this pathway. All membrane-localized enzymes are coloured dark green in the image. First, dihydroxyacetone phosphate (or glycerone phosphate) from glycolysis is used by the cytosolic enzyme glycerol-3-phosphate dehydrogenase [NAD(+)] to synthesize sn-glycerol 3-phosphate. Second, the mitochondrial outer membrane enzyme glycerol-3-phosphate acyltransferase esterifies an acyl-group to the sn-1 position of sn-glycerol 3-phosphate to form 1-acyl-sn-glycerol 3-phosphate (lysophosphatidic acid or LPA). Third, the enzyme 1-acyl-sn-glycerol-3-phosphate acyltransferase converts LPA into phosphatidic acid (PA or 1,2-diacyl-sn-glycerol 3-phosphate) by esterifying an acyl-group to the sn-2 position of the glycerol backbone. PA is then transferred to the inner mitochondrial membrane to continue cardiolipin synthesis. Fourth, magnesium-dependent phosphatidate cytidylyltransferase catalyzes the conversion of PA into CDP-diacylglycerol. Fifth, CDP-diacylglycerol--glycerol-3-phosphate 3-phosphatidyltransferase synthesizes phosphatidylglycerophosphate (PGP). Sixth, phosphatidylglycerophosphatase and protein-tyrosine phosphatase dephosphorylates PGP to form phosphatidylglycerol (PG). Last, cardiolipin synthase catalyzes the synthesis of cardiolipin by transferring a phosphatidyl group from a second CDP-diacylglycerol to PG. It requires a divalent metal cation cofactor.

References
PMID 15057822, PMID 22673903, PMID 15489334, PMID 15632090